KBase model GCF_000017865.1: Terpenoid backbone biosynthesis
Organism: Pseudothermotoga lettingae TMO
12 reactions and 8 genes.
The model file names no subsystems; reactions are grouped by the subsystem or pathway that their identifiers have in BiGG, VMH, KEGG or MetaCyc, so a group may be only a fragment of its pathway.

reaction | equation | compartment | EC | gene rule | PMID
rxn04996_c0: dimethyallyl diphosphate:NADP+ oxidoreductase | NADPH + H+ + 1-Hydroxy-2-methyl-2-butenyl 4-diphosphate → H2O + NADP + DMAPP | cytosol | 1.17.1.2 | TLET_RS08480 | -
rxn01213_c0: Dimethylallyl-diphosphate:isopentenyl-diphosphate | Isopentenyldiphosphate + DMAPP → PPi + H+ + Geranyldiphosphate | cytosol | 2.5.1.1 | TLET_RS01670 | -
rxn01466_c0: Geranyl-diphosphate:isopentenyl-diphosphate geranyltrans-transferase | Isopentenyldiphosphate + Geranyldiphosphate → PPi + H+ + Farnesyldiphosphate | cytosol | 2.5.1.10 | TLET_RS01670 | -
rxn01486_c0: trans,trans-Farnesyl-diphosphate:isopentenyl-diphosphate farnesyltranstransferase | Isopentenyldiphosphate + Farnesyldiphosphate → PPi + H+ + Geranylgeranyl diphosphate | cytosol | 2.5.1.29 | TLET_RS02245 | -
rxn09345_c0: Undecaprenyl diphosphate synthase | 8 Isopentenyldiphosphate + Farnesyldiphosphate ⇌ 8 PPi + 8 H+ + Bactoprenyl diphosphate | cytosol | 2.5.1.31 | TLET_RS09215 | -
rxn03958_c0: 1-Deoxy-D-xylulose-5-phosphate isomeroreductase | NADP + 2-C-methyl-D-erythritol4-phosphate ⇌ NADPH + H+ + 1-deoxy-D-xylulose5-phosphate | cytosol | 1.1.1.267 | TLET_RS03355 | -
rxn08352_c0: 1-hydroxy-2-methyl-2-(E)-butenyl 4-diphosphate reductase (dmpp) | NADH + H+ + 1-Hydroxy-2-methyl-2-butenyl 4-diphosphate → H2O + NAD + DMAPP | cytosol | 1.17.1.2 | TLET_RS08480 | -
rxn08756_c0: isopentenyl-diphosphate:NAD+ oxidoreductase | NADH + H+ + 1-Hydroxy-2-methyl-2-butenyl 4-diphosphate → H2O + NAD + Isopentenyldiphosphate | cytosol | 1.17.1.2 | TLET_RS08480 | -
rxn03907_c0: CTP: 2-C-Methyl-D-erythritol 4-phosphate cytidylyltransferase | CTP + 2-C-methyl-D-erythritol4-phosphate ⇌ PPi + 4--cytidine5-diphospho-2-C-methyl-D-erythritol | cytosol | 2.7.7.60 | TLET_RS04070 | -
rxn03908_c0: ATP:4-(Cytidine 5'-diphospho)-2-C-methyl-D-erythritol 2-phosphotransferase | ATP + 4--cytidine5-diphospho-2-C-methyl-D-erythritol ⇌ ADP + H+ + 2-phospho-4--cytidine5-diphospho-2-C-methyl-D-erythritol | cytosol | 2.7.1.148 | TLET_RS07650 | -
rxn03910_c0: 2-Phospho-4-(cytidine 5'-diphospho)-2-C-methyl-D-erythritol CMP-lyase (cyclizing) | 2-phospho-4--cytidine5-diphospho-2-C-methyl-D-erythritol ⇌ CMP + 2-C-methyl-D-erythritol2-4-cyclodiphosphate | cytosol | 4.6.1.12 | TLET_RS02730 | -
rxn04113_c0: isopentenyl-diphosphate:NAD(P)+ oxidoreductase | NADPH + H+ + 1-Hydroxy-2-methyl-2-butenyl 4-diphosphate → H2O + NADP + Isopentenyldiphosphate | cytosol | 1.17.1.2 | TLET_RS08480 | -